One subsystem of Clostridium acetobutylicum ATCC 824 (jmcamza/biotech-strains-gems), a genome-scale metabolic model of Clostridium acetobutylicum ATCC 824: 4 reactions and 2 genes.
The model file names no subsystems; reactions are grouped by the subsystem or pathway that their identifiers have in BiGG, VMH, KEGG or MetaCyc, so a group may be only a fragment of its pathway.

1. Hydroxymethylpyrimidine kinase (CTP)
   4-Amino-5-hydroxymethyl-2-methylpyrimidine + CTP → 4-Amino-2-methyl-5-phosphomethylpyrimidine + CDP + H+  (cytosol)
   Genes: NP_349695.1

2. Hydroxymethylpyrimidine kinase (UTP)
   4-Amino-5-hydroxymethyl-2-methylpyrimidine + UTP → 4-Amino-2-methyl-5-phosphomethylpyrimidine + H+ + UDP  (cytosol)
   Genes: NP_349695.1

3. Hydroxymethylpyrimidine kinase (GTP)
   4-Amino-5-hydroxymethyl-2-methylpyrimidine + GTP → 4-Amino-2-methyl-5-phosphomethylpyrimidine + GDP + H+  (cytosol)
   Genes: NP_349695.1

4. 5,10-methylenetetrahydrofolate reductase (FADH2), EC 1.7.99.5
   FADH2 + H+ + 5,10-Methylenetetrahydrofolate → 5-Methyltetrahydrofolate + FAD  (cytosol)
   Genes: NP_346932.1

Genes: NP_349695.1, NP_346932.1

Subsystem: Vitamins and Cofactor Biosynthesis